Phospholipid Biosynthesis CL(14:0/18:0/14:0/18:0) (SMP0626093)

Organism: Escherichia coli (strain UTI89 / UPEC)
Category: Metabolite Pathway / Metabolic
Propagated by homology from SMP0001817

Description
Phospholipids are membrane components in E. coli. The major phospholipids of E. coli are phosphatidylethanolamine, phosphatidylglycerol, and cardiolipin. All phospholipids contain sn-glycerol-3-phosphate esterified with fatty acids at the sn-1 and sn-2 positions. The reaction starts from a glycerone phosphate (dihydroxyacetone phosphate) produced in glycolysis. The glycerone phosphate is transformed into an sn-glycerol 3-phosphate (glycerol 3 phosphate) by NADPH-driven glycerol-3-phosphate dehydrogenase. sn-Glycerol 3-phosphate is transformed to a 1-acyl-sn-glycerol 3-phosphate (lysophosphatidic acid). This can be achieved by an sn-glycerol-3-phosphate acyltransferase that interacts either with a long-chain acyl-CoA or with an acyl-[acp]. The 1-acyl-sn-glycerol 3-phosphate is transformed into a 1,2-diacyl-sn-glycerol 3-phosphate (phosphatidic acid) through a 1-acylglycerol-3-phosphate O-acyltransferase. This compound is then converted into a CPD-diacylglycerol through a CTP phosphatidate cytididyltransferase. CPD-diacylglycerol can be transformed either into an L-1-phosphatidylserine or an L-1-phosphatidylglycerol-phosphate through a phosphatidylserine synthase or a phosphatidylglycerophosphate synthase, respectively. The L-1-phosphatidylserine transforms into L-1-phosphatidylethanolamine through a phosphatidylserine decarboxylase. On the other hand, L-1-phosphatidylglycerol-phosphate gets transformed into an L-1-phosphatidyl-glycerol through a phosphatidylglycerophosphatase. These 2 products combine to produce a cardiolipin and an ethanolamine. The L-1 phosphatidyl-glycerol can also interact with cardiolipin synthase resulting in a glycerol and a cardiolipin.

Proteins
CDP-diacylglycerol--glycerol-3-phosphate 3-phosphatidyltransferase (pgsA, Q1RAM8)

Metabolites
acyl-[acp] ; a holo-[acyl-carrier protein]; CDP-DG(14:0/18:0); CL(14:0/18:0/14:0/18:0); Cytidine monophosphate; Cytidine triphosphate; Dihydroxyacetone phosphate; diphosphate; Ethanolamine; Glycerol; Glycerol 3-phosphate; L-Serine; LysoPA(14:0/0:0); NADP; NADPH; PA(14:0/18:0); PE(14:0/18:0); PG(14:0/18:0); PGP(14:0/18:0); phosphatidate; Protein; PS(14:0/18:0); Stearoyl-CoA; Tetradecanoyl-CoA ; Thiosulfate

Reactions among these elements
1. acyl-[acp]  + Glycerol 3-phosphate => a holo-[acyl-carrier protein] + LysoPA(14:0/0:0); catalyst: glycerol-3-phosphate acyltransferase
2. LysoPA(14:0/0:0) + Stearoyl-CoA => Coenzyme A + PA(14:0/18:0); catalyst: 1-Acyl-sn-glycerol-3-phosphate acyltransferase
3. PG(14:0/18:0) + PE(14:0/18:0) => Ethanolamine + CL(14:0/18:0/14:0/18:0); catalyst: cardiolipin synthase c
4. CDP-DG(14:0/18:0) + Glycerol 3-phosphate => PGP(14:0/18:0) + Hydrogen Ion + Cytidine monophosphate; catalyst: CDP-diacylglycerol--glycerol-3-phosphate 3-phosphatidyltransferase
5. Tetradecanoyl-CoA  + Glycerol 3-phosphate => Coenzyme A + LysoPA(14:0/0:0); catalyst: Glycerol-3-phosphate acyltransferase, glycerol-3-phosphate acyltransferase

References
PMID 16585510